Pentose and glucuronate interconversions in an organism or community that the file does not name
Subsystem of 547043.6.PATRIC.KEGGprot.bhi (csbl/cdifficile_diet_interactions), a genome-scale metabolic model of an organism or community that the file does not name. It holds 11 reactions and 11 genes.
The model file names no subsystems; reactions are grouped by the subsystem or pathway that their identifiers have in BiGG, VMH, KEGG or MetaCyc, so a group may be only a fragment of its pathway.
Gene identifiers with a prefix, such as sbu:SpiBuddy_3010, appear to be sequence matches in KEGG and can belong to other species.

1. D-Altronate:NAD+ 3-oxidoreductase (rxn01857_c), EC 1.1.1.58
   D-Altronate + NAD ⇌ D-Tagaturonate + NADH + H+  (cytosol)
   Genes: sbu:SpiBuddy_3010

2. ATP:D-ribulose 5-phosphotransferase (rxn15219_c), EC 2.7.1.16
   alpha-D-Ribulose + ATP ⇌ ADP + H+ + D-Ribulose5-phosphate  (cytosol)
   Genes: lpl:lp_3556

3. GALU (rxn38117_c), EC 2.7.7.9
   UTP + Glucose-1-phosphate ⇌ PPi + UDP-glucose  (cytosol)
   Genes: bpsc:BBPC_0961

4. D-xylose aldose-ketose-isomerase (rxn38835_c), EC 5.3.1.5
   alpha-D-Xylose ⇌ D-Lyxulose  (cytosol)
   Genes: bcat:BBCT_0403

5. Xylulokinase (rxn32122_c), EC 2.7.1.17
   ATP + D-Lyxulose ⇌ ADP + H+ + D-Xylulose5-phosphate  (cytosol)
   Genes: bpsc:BBPC_0475 or bpsc:BBPC_0457

6. L-ribulose-5-phosphate 4-epimerase (rxn04082_c), EC 5.1.3.4
   L-ribulose-5-phosphate ⇌ D-Xylulose5-phosphate  (cytosol)
   Genes: bpsc:BBPC_1563

7. 2,3-cis-polyol(DPN) dehydrogenase (C3-5) (rxn37675_c), EC 1.1.1.9
   Xylitol + NAD ⇌ NADH + H+ + D-Lyxulose  (cytosol)
   Genes: bpsc:BBPC_0333

8. 2-Dehydro-3-Deoxy-D-Pentonate Glycolaldehyde-Lyase (Pyruvate-Forming) (rxn01306_c), EC 4.1.2.28
   2-Dehydro-3-deoxy-D-xylonate ⇌ Pyruvate + Glycolaldehyde  (cytosol)
   Genes: bpsc:BBPC_1771

9. L-Arabinose aldose-ketose-isomerase (rxn15245_c), EC 5.3.1.4
   alpha-L-Arabinose ⇌ L-Ribulose  (cytosol)
   Genes: bpsc:BBPC_1562

10. ATP:L-ribulose 5-phosphotransferase (rxn01763_c), EC 2.7.1.16
   L-Ribulose + ATP ⇌ L-ribulose-5-phosphate + ADP + H+  (cytosol)
   Genes: lpl:lp_3556

11. D-xylose:NADP+ 1-oxidoreductase (rxn15188_c), EC 1.1.1.179
   beta-D-Xylose + NADP ⇌ D-Xylonolactone + NADPH + H+  (cytosol)
   Genes: pkb:B4V02_20495

Genes: sbu:SpiBuddy_3010, lpl:lp_3556, bpsc:BBPC_0961, bcat:BBCT_0403, bpsc:BBPC_1563, bpsc:BBPC_0475, bpsc:BBPC_0457, bpsc:BBPC_0333, bpsc:BBPC_1771, bpsc:BBPC_1562, pkb:B4V02_20495